AGORA2 Klebsiella pneumoniae 540 1460: Purine catabolism
Organism: Klebsiella pneumoniae 540 1460
15 reactions and 22 genes.
Reactions are grouped by the subsystem they have in other AGORA2 strains.

reaction | equation | compartment | EC | gene rule | PMID
5AIZCDC: 5aizc decarboxylase | 5-amino-1-(5-phospho-D-ribosyl)imidazole-4-carboxylate + H+ → 5-amino-1-(5-phospho-D-ribosyl)imidazole + CO2 | cytoplasm | 4.1.1.21 | (J053_RS03295 and J053_RS03290) or J053_RS03290 or J053_RS03295 | -
5HISAH: 5-Hydroxyisourate amidohydrolase | 5-Hydroxyisourate + H2O ⇌ 5-Hydroxy-2-oxo-4-ureido-2,5-dihydro-1H-imidazole-5-carboxylate + H+ | cytoplasm | - | WP_002898996.1 or WP_004152268.1 or J053_RS04470 | -
ADA: Adenosine Deaminase | Adenosine + H2O + H+ → Inosine + Ammonium | cytoplasm | 3.5.4.4 | WP_004151209.1 or J053_RS23215 | -
PUNP5: Purine-Nucleoside Phosphorylase (Inosine) | Inosine + phosphate ⇌ Hypoxanthine + alpha-D-Ribose 1-phosphate | cytoplasm | 2.4.2.1, 2.4.2.15 | J053_RS22975 or WP_002887789.1 | -
PUNP6: Purine-Nucleoside Phosphorylase (Deoxyinosine) | Deoxyinosine + phosphate ⇌ 2-Deoxy-D-ribose 1-phosphate + Hypoxanthine | cytoplasm | 2.4.2.1, 2.4.2.4 | J053_RS22975 or WP_002887789.1 | -
PUNP2: Purine-Nucleoside Phosphorylase (Deoxyadenosine) | 2-deoxyadenosine + phosphate ⇌ 2-Deoxy-D-ribose 1-phosphate + Adenine | cytoplasm | 2.4.2.1 | J053_RS22975 or WP_002887789.1 | -
PUNP4: Purine-Nucleoside Phosphorylase (Deoxyguanosine) | Deoxyguanosine + phosphate ⇌ 2-Deoxy-D-ribose 1-phosphate + Guanine | cytoplasm | 2.4.2.1, 2.4.2.4 | J053_RS22975 or WP_002887789.1 | -
GUAD: Guanine Deaminase | Guanine + H2O + H+ → Ammonium + Xanthine | cytoplasm | 3.5.4.3 | WP_002905525.1 or J053_RS22285 or J053_RS23215 or WP_004151209.1 | -
XPPTr: Xanthine phosphoribosyltransferase, reversible | Diphosphate + Xanthosine 5-phosphate ⇌ 5-Phospho-alpha-D-ribose 1-diphosphate + Xanthine | cytoplasm | 2.4.2.22, 2.4.2.8 | J053_RS08045 or J053_RS24045 or WP_002889733.1 | -
PUNP3: Purine-Nucleoside Phosphorylase (Guanosine) | Guanosine + phosphate ⇌ Guanine + alpha-D-Ribose 1-phosphate | cytoplasm | 2.4.2.1, 2.4.2.15 | J053_RS22975 or WP_002887789.1 | -
PNSDOPRT: Purine nucleoside:orthophosphate ribosyltransferase | Nebularine + phosphate ⇌ Purine + alpha-D-Ribose 1-phosphate | cytoplasm | - | WP_002887789.1 | -
ADNUC: adenosine hydrolase | Adenosine + H2O → Adenine + D-ribose | cytoplasm | 3.2.2.8 | J053_RS23460 or J053_RS12905 or J053_RS24340 or WP_004151492.1 | -
ALLTN: allantoinase | Allantoin + H2O → allantoate + H+ | cytoplasm | 3.5.2.5 | WP_002905520.1 | -
ALLTAH: Allantoate amidinohydrolase | allantoate + H2O ⇌ (-)-Ureidoglycolate + Urea | cytoplasm | 3.5.3.4 | WP_004151698.1 | -
NTD11: 5-Nucleotidase (IMP) | H2O + IMP → Inosine + phosphate | cytoplasm | 3.1.3.5, 3.1.3.99 | J053_RS03205 or J053_RS11760 | -

Genes: J053_RS03295, J053_RS03290, WP_002898996.1, WP_004152268.1, J053_RS04470, WP_004151209.1, J053_RS23215, J053_RS23460, J053_RS12905, J053_RS24340, WP_004151492.1, WP_004151698.1, WP_002905520.1, WP_002905525.1, J053_RS22285, J053_RS03205, J053_RS11760, WP_002887789.1, J053_RS22975, J053_RS08045, J053_RS24045, WP_002889733.1